Escherichia coli str. K-12 substr. MG1655 (brsynth/rpExtractSink): seed:Lactose and Galactose Uptake and Utilization/Lactose6P to Galactose6P and Glucose
Organism: Escherichia coli K-12
6 reactions and 10 genes.
The model file names no subsystems; reactions are grouped by the subsystem or pathway that their identifiers have in BiGG, VMH, KEGG or MetaCyc, so a group may be only a fragment of its pathway.

1. R33840A2C, EC 3.2.1.108, 3.2.1.23
   H2O + lactose => alpha-D-galactose + D-glucose  (periplasmic space)
   Genes: BGLX_ECOLI

2. R408A2A8E, EC 2.7.1.11, 2.7.1.144, 2.7.1.56
   ATP + D-tagatofuranose 6-phosphate => H(+) + D-tagatofuranose 1,6-bisphosphate + ADP  (cytoplasm)
   Genes: PFKA_ECOLI

3. RBFB0CB66, EC 4.1.2.40
   D-tagatofuranose 1,6-bisphosphate <=> D-glyceraldehyde 3-phosphate + dihydroxyacetone phosphate  (cytoplasm)
   Genes: (GATY_ECOLI and GATZ_ECOLI) or (KBAY_ECOLI and KBAZ_ECOLI)

4. RB5B9000C, EC 5.1.3.2
   UDP-alpha-D-glucose <=> UDP-D-galactose  (cytoplasm)
   Genes: GALE_ECOLI

5. RF674A578, EC 3.2.1.108, 3.2.1.23
   H2O + lactose => alpha-D-galactose + D-glucose  (cytoplasm)
   Genes: BGAL_ECOLI

6. RFD0BABE2, EC 2.7.1.6
   H(+) + alpha-D-galactose 1-phosphate + ADP <=> ATP + alpha-D-galactose  (cytoplasm)
   Genes: GAL1_ECOLI or WCAK_ECOLI

Genes: BGLX_ECOLI, PFKA_ECOLI, GALE_ECOLI, GATY_ECOLI, GATZ_ECOLI, KBAY_ECOLI, KBAZ_ECOLI, BGAL_ECOLI, GAL1_ECOLI, WCAK_ECOLI